# Biosynthesis of unsaturated fatty acids - Alteromonas sp. Mac1
KEGG pathway ale01040
Organism: Alteromonas sp. Mac1 (Prokaryotes > Bacteria > other Gammaproteobacteria > Alteromonas)
Derived from the reference map by orthology, which does not show that the pathway is active here.
Class: Metabolism > Lipid metabolism

Reactions
Palmitoyl-CoA => Hexadecanoic acid. Palmitoyl-CoA + H2O <=> CoA + Hexadecanoic acid (R01274, EC 3.1.2.2, 3.1.2.20, 3.1.2.-). Catalysed by acyl-CoA thioesterase I: AV939_08390; acyl-CoA thioesterase II: AV939_05275.
Stearoyl-CoA => Oleoyl-CoA. Stearoyl-CoA + 2 Ferrocytochrome b5 + Oxygen + 2 H+ <=> Oleoyl-CoA + 2 Ferricytochrome b5 + 2 H2O (R02222, EC 1.14.19.1). Catalysed by stearoyl-CoA desaturase (Delta-9 desaturase): AV939_16805.
Links Stearoyl-CoA and Oleoyl-CoA. Stearoyl-CoA + NADPH + H+ + Oxygen <=> Oleoyl-CoA + NADP+ + 2 H2O (R12048, EC 1.14.19.-). Catalysed by NADPH-dependent stearoyl-CoA 9-desaturase: AV939_12505; stearoyl-CoA 9-desaturase NADPH oxidoreductase: AV939_12500.
Palmitoyl-CoA => Palmitoleoyl-CoA. Palmitoyl-CoA + 2 Ferrocytochrome b5 + Oxygen + 2 H+ <=> Palmitoleoyl-CoA + 2 Ferricytochrome b5 + 2 H2O (R12173, EC 1.14.19.1). Catalysed by stearoyl-CoA desaturase (Delta-9 desaturase): AV939_16805.
